Leptospira interrogans serovar Lai str. 56601 SEED model (ModelSEED/ProjectNotebooks): dTDP-rhamnose synthesis
Organism: Leptospira interrogans serovar Lai str. 56601
4 reactions and 7 genes.

1. dTTP:alpha-D-glucose-1-phosphate thymidylyltransferase (rxn01675), EC 2.7.7.24
   Glucose-1-phosphate + TTP ⇌ PPi + dTDPglucose  (cytosol)
   Genes: (peg.1662) or (peg.3801)

2. dTDPglucose 4,6-hydro-lyase (rxn01997), EC 4.2.1.46
   dTDPglucose → H2O + dTDP-4-oxo-6-deoxy-D-glucose  (cytosol)
   Genes: (peg.1661) or (peg.51)

3. dTDP-4-dehydro-6-deoxy-D-glucose 3,5-epimerase (rxn02000), EC 5.1.3.13
   dTDP-4-oxo-6-deoxy-D-glucose ⇌ dTDP-4-oxo-L-rhamnose  (cytosol)
   Genes: (peg.1633) or (peg.1659)

4. dTDP-6-deoxy-L-mannose:NADP+ 4-oxidoreductase (rxn02003), EC 1.1.1.133
   NADP + dTDP-rhamnose ⇌ NADPH + H+ + dTDP-4-oxo-L-rhamnose  (cytosol)
   Genes: peg.1660

Genes: peg.1662, peg.3801, peg.1633, peg.1659, peg.1661, peg.51, peg.1660